Ubiquinone and other terpenoid-quinone biosynthesis in Akkermansia muciniphila
Subsystem of Akkermansia muciniphila ATCC BAA-835 (cgj-tang/MAMBO_MCMC_run), a genome-scale metabolic model of Akkermansia muciniphila. It holds 3 reactions and 3 genes.
The model file names no subsystems; reactions are grouped by the subsystem or pathway that their identifiers have in BiGG, VMH, KEGG or MetaCyc, so a group may be only a fragment of its pathway.

1. 1,4-dihydroxy-2-naphthoate octaprenyltransferase (EC 2.5.1.74)
   1,4-Dihydroxy-2-naphthoate + Phytyl diphosphate ⇌ CO2 + Demethylphylloquinone + H+ + Diphosphate  (cytosol)
   Genes: 349741.23.peg.1765

2. 2-heptaprenyl-1,4-naphthoquinone methyltransferase (EC 2.1.1.163), EC 2.1.1.-
   S-Adenosyl-L-methionine + Demethylphylloquinone ⇌ S-Adenosyl-L-homocysteine + H+ + phylloquinone  (cytosol)
   Genes: 349741.23.peg.58

3. 2-succinyl-5-enolpyruvyl-6-hydroxy-3-cyclohexene-1-carboxylic-acid synthase, EC 2.2.1.9
   2-Oxoglutarate + H+ + Isochorismate → 2-Succinyl-5-enolpyruvyl-6-hydroxy-3-cyclohexene-1-carboxylate + CO2  (cytosol)
   Genes: 349741.23.peg.2500

Genes: 349741.23.peg.1765, 349741.23.peg.58, 349741.23.peg.2500